Lipoic acid metabolism in Propionibacterium acnes C1
Subsystem of Path2Models BMID000000142793, a genome-scale metabolic model of Propionibacterium acnes C1. It holds 4 reactions and 2 genes.
The model assigns no subsystems; reactions are grouped by the KEGG pathway of their KEGG reaction, so a group may be only a fragment of its pathway. Arrows are two-way because the pipeline did not curate directions.

- 2 5'-deoxyadenosine + 2 L-methionine zwitterion + a [lipoyl-carrier protein] N6-lipoyl-L-lysine <-> 2 S-adenosyl-L-methionine + Protein N6-(octanoyl)lysine + 2 a sulfur acceptor in the intracellular. protein N6-(octanoyl)lysine:sulfur sulfurtransferase (EC 2.8.1.8), encoded by PAC1_03580.
- apoprotein + octanoyl-[acyl-carrier protein] <-> Protein N6-(octanoyl)lysine + holo-[acyl-carrier protein] in the intracellular. octanoyl-[acp]:protein N6-octanoyltransferase (EC 2.3.1.181), encoded by PAC1_03595.
- holo-[acyl-carrier protein] + a [lipoyl-carrier protein] N6-lipoyl-L-lysine <-> Lipoyl-[acp] + apoprotein in the intracellular. lipoyl-[acp]:protein N6-lipoyltransferase (EC 2.3.1.181), encoded by PAC1_03595.
- 2 5'-deoxyadenosine + 2 L-methionine zwitterion + Lipoyl-[acp] <-> 2 S-adenosyl-L-methionine + 2 a sulfur acceptor + octanoyl-[acyl-carrier protein] in the intracellular. octanoyl-[acp]:sulfur sulfurtransferase (EC 2.8.1.8), encoded by PAC1_03580.